One subsystem of Enterobacter-Hormaechei (paromita98/RECONSTRUCTION-OF-GENOME-SCALE-METABOLIC-MODEL), a genome-scale metabolic model of Enterobacter hormaechei: 5 reactions and 2 genes.

reaction | equation | compartment | EC | gene rule | PMID
alpha,alpha-Trehalose-6-phosphate phosphoglucohydrolase | H2O + Trehalose 6-phosphate → D-Glucose + D-glucose-6-phosphate | cytosol | 3.2.1.93 | NZ_CP035385_1_504707_503067 | -
ATP:D-glucose 6-phosphotransferase | D-Glucose + ATP → H+ + ADP + D-glucose-6-phosphate | cytosol | 2.7.1.1, 2.7.1.2 | NZ_CP035385_1_3350915_3349953 | -
R06113 | H2O + Trehalose 6-phosphate → beta-D-Glucose + beta-D-Glucose 6-phosphate | cytosol | 3.2.1.93 | NZ_CP035385_1_504707_503067 | -
ATP:beta-D-glucose 6-phosphotransferase | beta-D-Glucose + ATP → H+ + ADP + beta-D-Glucose 6-phosphate | cytosol | 2.7.1.1, 2.7.1.2 | NZ_CP035385_1_3350915_3349953 | -
ATP:alpha-D-glucose 6-phosphotransferase | ATP + ALPHA-D-GLUCOSE → H+ + ADP + 6-O-phosphonato-alpha-D-glucopyranose | cytosol | 2.7.1.1, 2.7.1.2 | NZ_CP035385_1_3350915_3349953 | -

Subsystem: trehalose degradation I (low osmolarity)